One subsystem of bin_126 (David-Lee86/min-com-choc), a genome-scale metabolic model of an organism or community that the file does not name: 4 reactions and 5 genes.

1. GTP 7,8-8,9-dihydrolase
   GTP + H2O => H+ + formate + 7,8-dihydroneopterin 3'-triphosphate  (cytosol)
   Genes: bin_126_contig1_246995_247606_-

2. 6-carboxytetrahydropterin synthase
   7,8-dihydroneopterin 3'-triphosphate + H2O => 6-carboxy-5,6,7,8-tetrahydropterin + acetaldehyde + triphosphate + 2 H+  (cytosol)
   Genes: bin_126_contig2_1270185_1270979_-

3. 7-carboxy-7-deazaguanine synthase
   H+ + 6-carboxy-5,6,7,8-tetrahydropterin => 7-carboxy-7-deazaguanine + ammonium  (cytosol)
   Genes: (bin_126_contig2_1271792_1272115_-) or (bin_126_contig2_1271466_1271783_-)

4. 7-carboxy-7-carbaguanine:ammonia ligase (ADP-forming)
   7-carboxy-7-deazaguanine + ammonium + ATP => H+ + preQ0 + ADP + phosphate + H2O  (cytosol)
   Genes: bin_126_contig2_1270982_1271281_-

Genes: bin_126_contig1_246995_247606_-, bin_126_contig2_1271792_1272115_-, bin_126_contig2_1271466_1271783_-, bin_126_contig2_1270982_1271281_-, bin_126_contig2_1270185_1270979_-

Subsystem: preQ0 biosynthesis